Model Exported from COBRA Toolbox (hongzhonglu/yeast_GEM_multi_omics_analysis): Pantothenate and coa biosynthesis
Organism: Saccharomyces cerevisiae S288C
9 reactions and 10 genes.

- 2-dehydropantoate + H+ + NADPH => (R)-pantoate + NADP(+) in the cytoplasm. 2-dehydropantoate 2-reductase, encoded by PAN5 [YHR063C].
- (R)-pantoate + ATP + beta-alanine => (R)-pantothenate + AMP + diphosphate + H+ in the cytoplasm. pantothenate synthase, encoded by PAN6 [YIL145C].
- (R)-pantothenate + ATP => (R)-4'-phosphopantothenic acid + ADP + H+ in the cytoplasm. pantothenate kinase, encoded by CAB1 [YDR531W].
- (R)-4'-phosphopantothenic acid + CTP + L-cysteine => CMP + diphosphate + H+ + N-[(R)-4-phosphonopantothenoyl]-L-cysteine in the cytoplasm. phosphopantothenate-cysteine ligase, encoded by CAB2 [YIL083C].
- H+ + N-[(R)-4-phosphonopantothenoyl]-L-cysteine => CO2 + pantetheine 4'-phosphate in the cytoplasm. phosphopantothenoylcysteine decarboxylase, encoded by CAB3 [YKL088W] and SIS2 [YKR072C] and VHS3 [YOR054C].
- ATP + H+ + pantetheine 4'-phosphate => 3'-dephospho-CoA + diphosphate in the cytoplasm. pantetheine-phosphate adenylyltransferase, encoded by CAB4 [YGR277C].
- 3'-dephospho-CoA + ATP => ADP + CoA + H+ in the cytoplasm. dephospho-CoA kinase, encoded by CAB5 [YDR196C].
- 3-methyl-2-oxobutanoate + 5,10-methylenetetrahydrofolate + H2O => 2-dehydropantoate + THF in the cytoplasm. 3-methyl-2-oxobutanoate hydroxymethyltransferase, encoded by ECM31 [YBR176W].
- ATP + H+ + pantetheine 4'-phosphate => 3'-dephospho-CoA + diphosphate in the cytoplasm. panthetheine-phosphate adenylyltransferase, no gene assigned.

Genes: PAN5, ECM31, CAB4, CAB1, PAN6, CAB2, CAB3, SIS2, VHS3, CAB5